Pentose phosphate pathway in Bacillus anthracis str. 'Ames Ancestor'
Subsystem of Bacillus anthracis str. 'Ames Ancestor' (ModelSEED/ProjectNotebooks), a genome-scale metabolic model of Bacillus anthracis str. 'Ames Ancestor'. It holds 17 reactions and 17 genes.
The model file names no subsystems; reactions are grouped by the subsystem or pathway that their identifiers have in BiGG, VMH, KEGG or MetaCyc, so a group may be only a fragment of its pathway.

reaction | equation | compartment | EC | gene rule | PMID
rxn00772: ATP:D-ribose 5-phosphotransferase | ATP + D-Ribose <=> ribose-5-phosphate + ADP | cytosol | 2.7.1.15 | peg_929 | -
rxn00770: ATP:D-ribose-5-phosphate pyrophosphotransferase | ATP + ribose-5-phosphate <=> PRPP + AMP | cytosol | 2.7.6.1 | peg_354 | -
rxn00777: D-Ribose-5-phosphate ketol-isomerase | ribose-5-phosphate <=> D-Ribulose5-phosphate | cytosol | 5.3.1.6 | peg_5452 or peg_2875 | -
rxn01116: D-Ribulose-5-phosphate 3-epimerase | D-Ribulose5-phosphate <=> D-Xylulose5-phosphate | cytosol | 5.1.3.1 | peg_3974 | -
rxn01200: Sedoheptulose-7-phosphate:D-glyceraldehyde-3-phosphate | Glyceraldehyde3-phosphate + Sedoheptulose7-phosphate <=> ribose-5-phosphate + D-Xylulose5-phosphate | cytosol | 2.2.1.1 | peg_3450 or peg_3739 | -
rxn00778: D-Ribose 1,5-phosphomutase | Ribose 1-phosphate <=> ribose-5-phosphate | cytosol | 5.4.2.2, 5.4.2.7 | peg_4276 | -
rxn01275: ATP:D-Gluconate 6-phosphotransferase | ATP + GLCN <=> 6-Phospho-D-gluconate + ADP | cytosol | 2.7.1.12 | peg_3446 | -
rxn01476: 6-Phospho-D-glucono-1,5-lactone lactonohydrolase | 6-phospho-D-glucono-1-5-lactone + H2O <=> H+ + 6-Phospho-D-gluconate | cytosol | 3.1.1.31 | peg_3445 | -
rxn01115: 6-Phospho-D-gluconate:NADP+ 2-oxidoreductase (decarboxylating) | NADP + 6-Phospho-D-gluconate => NADPH + CO2 + D-Ribulose5-phosphate | cytosol | 1.1.1.351, 1.1.1.44 | peg_465 | -
rxn01277: D-gluconate:NADP+ oxidoreductase | NADP + GLCN <=> NADPH + H+ + 2-Dehydro-D-gluconate | cytosol | 1.1.1.215 | peg_5055 | -
rxn01986: 2-Deoxy-D-ribose 1-phosphate 1,5-phosphomutase | deoxyribose-1-phosphate <=> deoxyribose-5-phosphate | cytosol | 5.4.2.7 | peg_4276 | -
rxn00784: 2-Deoxy-D-ribose-5-phosphate acetaldehyde-lyase | deoxyribose-5-phosphate <=> Acetaldehyde + Glyceraldehyde3-phosphate | cytosol | 4.1.2.4 | peg_2038 | -
rxn01333: Sedoheptulose-7-phosphate:D-glyceraldehyde-3-phosphate | Glyceraldehyde3-phosphate + Sedoheptulose7-phosphate <=> D-Erythrose4-phosphate + D-fructose-6-phosphate | cytosol | 2.2.1.2 | peg_934 or peg_3448 | -
rxn01987: Deoxyribokinase | ADP + deoxyribose-5-phosphate <=> ATP + Thyminose | cytosol | 2.7.1.15 | peg_929 | -
rxn01975: beta-D-Glucose-6-phosphate:NADP+ 1-oxoreductase | NADP + beta-D-Glucose 6-phosphate <=> NADPH + 6-phospho-D-glucono-1-5-lactone + H+ | cytosol | 1.1.1.49 | peg_3451 | -
rxn01108: beta-D-Glucose:NAD+ 1-oxoreductase | NAD + beta-D-Glucose <=> NADH + Gluconolactone + H+ | cytosol | 1.1.1.118, 1.1.1.47 | peg_4897 | -
rxn01109: beta-D-Glucose:NADP+ 1-oxoreductase | beta-D-Glucose + NADP <=> NADPH + Gluconolactone + H+ | cytosol | 1.1.1.119, 1.1.1.47 | peg_4897 | -